glycogen degradation I in an organism or community that the file does not name
Subsystem of GCA_029023865.1 (dienerlab/2026_strain_course), a genome-scale metabolic model of an organism or community that the file does not name. It holds 58 reactions and 7 genes.

1. sucrose glucohydrolase, EC 3.2.1.20
   H2O + Sucrose => D-Glucose + D-Fructose  (cytosol)
   Genes: CP118969_1_740 or CP118969_1_743 or CP118969_1_942

2. ATP:D-glucose 6-phosphotransferase, EC 2.7.1.1, 2.7.1.2
   D-Glucose + ATP => H+ + ADP + D-glucose-6-phosphate  (cytosol)
   Genes: CP118969_1_2260

3. alpha-D-Glucose 1-phosphate 1,6-phosphomutase, EC 5.4.2.2
   Glucose-1-phosphate <=> D-glucose-6-phosphate  (cytosol)

4. ITP:D-glucose 6-phosphotransferase, EC 2.7.1.1, 2.7.1.2
   D-Glucose + ITP => H+ + D-glucose-6-phosphate + IDP  (cytosol)
   Genes: CP118969_1_2260

5. dATP:D-glucose 6-phosphotransferase, EC 2.7.1.1, 2.7.1.2
   D-Glucose + dATP => H+ + D-glucose-6-phosphate + dADP  (cytosol)
   Genes: CP118969_1_2260

6. Amylomaltase (maltotriose), EC 2.4.1.25
   Maltose + Amylotriose <=> D-Glucose + Maltotetraose  (cytosol)
   Genes: CP118969_1_1831

7. Amylomaltase (maltotetraose), EC 2.4.1.25
   Maltose + Maltotetraose <=> D-Glucose + Maltopentaose  (cytosol)
   Genes: CP118969_1_1831

8. Amylomaltase (maltopentaose), EC 2.4.1.25
   Maltose + Maltopentaose <=> D-Glucose + Maltohexaose  (cytosol)
   Genes: CP118969_1_1831

9. Amylomaltase (maltohexaose), EC 2.4.1.25
   Maltose + Maltohexaose <=> D-Glucose + Maltoheptaose  (cytosol)
   Genes: CP118969_1_1831

10. ATP:D-fructose 6-phosphotransferase, EC 2.7.1.1, 2.7.1.2
   ATP + D-Fructose => H+ + ADP + D-fructose-6-phosphate  (cytosol)
   Genes: CP118969_1_2260

11. ITP:D-fructose 6-phosphotransferase, EC 2.7.1.1, 2.7.1.2
   D-Fructose + ITP => H+ + IDP + D-fructose-6-phosphate  (cytosol)
   Genes: CP118969_1_2260

12. dATP:D-fructose 6-phosphotransferase, EC 2.7.1.1, 2.7.1.2
   D-Fructose + dATP => H+ + D-fructose-6-phosphate + dADP  (cytosol)
   Genes: CP118969_1_2260

13. ATP:D-fructose 6-phosphotransferase, EC 2.7.1.1, 2.7.1.2
   ATP + D-Fructose => H+ + ADP + 6-O-phosphonato-beta-D-fructofuranose  (cytosol)
   Genes: CP118969_1_2260

14. ITP:D-fructose 6-phosphotransferase, EC 2.7.1.1, 2.7.1.2
   D-Fructose + ITP => H+ + IDP + 6-O-phosphonato-beta-D-fructofuranose  (cytosol)
   Genes: CP118969_1_2260

15. dATP:D-fructose 6-phosphotransferase, EC 2.7.1.1, 2.7.1.2
   D-Fructose + dATP => H+ + dADP + 6-O-phosphonato-beta-D-fructofuranose  (cytosol)
   Genes: CP118969_1_2260

16. D-Ribose 1,5-phosphomutase, EC 5.4.2.7
   Ribose 1-phosphate <=> ribose-5-phosphate  (cytosol)
   Genes: CP118969_1_1592

17. ATP:D-mannose 6-phosphotransferase, EC 2.7.1.1, 2.7.1.2
   ATP + D-Mannose => H+ + ADP + D-mannose-6-phosphate  (cytosol)
   Genes: CP118969_1_2260

18. ITP:D-mannose 6-phosphotransferase, EC 2.7.1.1, 2.7.1.2
   ITP + D-Mannose => H+ + IDP + D-mannose-6-phosphate  (cytosol)
   Genes: CP118969_1_2260

19. dATP:D-mannose 6-phosphotransferase, EC 2.7.1.1, 2.7.1.2
   dATP + D-Mannose => H+ + D-mannose-6-phosphate + dADP  (cytosol)
   Genes: CP118969_1_2260

20. ATP:D-glucosamine 6-phosphotransferase, EC 2.7.1.1, 2.7.1.2
   ATP + GLUM => H+ + ADP + D-Glucosamine phosphate  (cytosol)
   Genes: CP118969_1_2260

21. ITP:D-glucosamine 6-phosphotransferase, EC 2.7.1.1, 2.7.1.2
   ITP + GLUM => H+ + IDP + D-Glucosamine phosphate  (cytosol)
   Genes: CP118969_1_2260

22. dATP:D-glucosamine 6-phosphotransferase, EC 2.7.1.1, 2.7.1.2
   dATP + GLUM => H+ + D-Glucosamine phosphate + dADP  (cytosol)
   Genes: CP118969_1_2260

23. ATP:D-hexose 6-phosphotransferase, EC 2.7.1.1, 2.7.1.2
   ATP + D-Hexose => ADP + D-Hexose 6-phosphate  (cytosol)
   Genes: CP118969_1_2260

24. ITP:D-hexose 6-phosphotransferase, EC 2.7.1.1, 2.7.1.2
   ITP + D-Hexose => IDP + D-Hexose 6-phosphate  (cytosol)
   Genes: CP118969_1_2260

25. dATP:D-hexose 6-phosphotransferase, EC 2.7.1.1, 2.7.1.2
   dATP + D-Hexose => dADP + D-Hexose 6-phosphate  (cytosol)
   Genes: CP118969_1_2260

26. ATP:D-hexose 6-phosphotransferase, EC 2.7.1.1, 2.7.1.2
   ATP + Sorbitol => H+ + ADP + Sorbitol 6-phosphate  (cytosol)
   Genes: CP118969_1_2260

27. ITP:D-hexose 6-phosphotransferase, EC 2.7.1.1, 2.7.1.2
   ITP + Sorbitol => H+ + IDP + Sorbitol 6-phosphate  (cytosol)
   Genes: CP118969_1_2260

28. dATP:D-hexose 6-phosphotransferase, EC 2.7.1.1, 2.7.1.2
   dATP + Sorbitol => H+ + dADP + Sorbitol 6-phosphate  (cytosol)
   Genes: CP118969_1_2260

29. alpha-D-Hexose 1-phosphate 1,6-phosphomutase, EC 5.4.2.2
   alpha-D-Hexose 1-phosphate <=> alpha-D-Hexose 6-phosphate  (cytosol)

30. Maltodextrin glucosidase (maltotriose), EC 3.2.1.20
   H2O + Amylotriose => Maltose + D-Glucose  (cytosol)
   Genes: CP118969_1_740 or CP118969_1_743 or CP118969_1_942

31. maltose glucohydrolase, EC 3.2.1.20
   H2O + Maltose => 2 D-Glucose  (cytosol)
   Genes: CP118969_1_740 or CP118969_1_743 or CP118969_1_942

32. 1,4-alpha-D-Glucan:orthophosphate alpha-D-glucosyltransferase, EC 2.4.1.1
   Phosphate + Starch => Glucose-1-phosphate + Amylose  (cytosol)
   Genes: CP118969_1_1827

33. glycogen phosphorylase, EC 2.4.1.1
   Phosphate + branching glycogen <=> Glucose-1-phosphate + glycogen(n-1)branch  (cytosol)
   Genes: CP118969_1_1827

34. alpha-D-glucose 1,6-phosphomutase, EC 5.4.2.2
   Glucose-1-phosphate <=> beta-D-Glucose 6-phosphate  (cytosol)

35. Maltodextrin glucosidase (dextrin), EC 3.2.1.20
   5 H2O + Dextrin => 6 D-Glucose  (cytosol)
   Genes: CP118969_1_740 or CP118969_1_743 or CP118969_1_942

36. maltose glucohydrolase, EC 3.2.1.20
   H2O + alpha-Maltose => 2 ALPHA-D-GLUCOSE  (cytosol)
   Genes: CP118969_1_740 or CP118969_1_743 or CP118969_1_942

37. ITP:D-glucose 6-phosphotransferase, EC 2.7.1.1, 2.7.1.2
   ITP + ALPHA-D-GLUCOSE => H+ + IDP + 6-O-phosphonato-alpha-D-glucopyranose  (cytosol)
   Genes: CP118969_1_2260

38. dATP:D-glucose 6-phosphotransferase, EC 2.7.1.1, 2.7.1.2
   dATP + ALPHA-D-GLUCOSE => H+ + dADP + 6-O-phosphonato-alpha-D-glucopyranose  (cytosol)
   Genes: CP118969_1_2260

39. ATP:alpha-D-glucose 6-phosphotransferase, EC 2.7.1.1, 2.7.1.2
   ATP + ALPHA-D-GLUCOSE => H+ + ADP + 6-O-phosphonato-alpha-D-glucopyranose  (cytosol)
   Genes: CP118969_1_2260

40. maltose glucohydrolase, EC 3.2.1.20
   H2O + beta-Maltose => 2 ALPHA-D-GLUCOSE  (cytosol)
   Genes: CP118969_1_740 or CP118969_1_743 or CP118969_1_942

41. sucrose glucohydrolase, EC 3.2.1.20
   H2O + Sucrose => beta-D-Glucose + D-Fructose  (cytosol)
   Genes: CP118969_1_740 or CP118969_1_743 or CP118969_1_942

42. ATP:beta-D-glucose 6-phosphotransferase, EC 2.7.1.1, 2.7.1.2
   beta-D-Glucose + ATP => H+ + ADP + beta-D-Glucose 6-phosphate  (cytosol)
   Genes: CP118969_1_2260

43. ITP:D-glucose 6-phosphotransferase, EC 2.7.1.1, 2.7.1.2
   beta-D-Glucose + ITP => H+ + IDP + beta-D-Glucose 6-phosphate  (cytosol)
   Genes: CP118969_1_2260

44. dATP:D-glucose 6-phosphotransferase, EC 2.7.1.1, 2.7.1.2
   beta-D-Glucose + dATP => H+ + dADP + beta-D-Glucose 6-phosphate  (cytosol)
   Genes: CP118969_1_2260

45. sucrose glucohydrolase, EC 3.2.1.20
   H2O + Sucrose => D-Fructose + ALPHA-D-GLUCOSE  (cytosol)
   Genes: CP118969_1_740 or CP118969_1_743 or CP118969_1_942

46. D-Ribose 1,5-phosphomutase, EC 5.4.2.7
   Ribose 1-phosphate <=> alpha-D-Ribose 5-phosphate  (cytosol)
   Genes: CP118969_1_1592

47. ATP:D-mannose 6-phosphotransferase, EC 2.7.1.1, 2.7.1.2
   ATP + ALPHA-D-MANNOSE => H+ + ADP + D-mannose-6-phosphate  (cytosol)
   Genes: CP118969_1_2260

48. ATP:D-mannose 6-phosphotransferase, EC 2.7.1.1, 2.7.1.2
   ATP + beta-D-Mannose => H+ + ADP + D-mannose-6-phosphate  (cytosol)
   Genes: CP118969_1_2260

49. ITP:D-mannose 6-phosphotransferase, EC 2.7.1.1, 2.7.1.2
   ITP + ALPHA-D-MANNOSE => H+ + IDP + D-mannose-6-phosphate  (cytosol)
   Genes: CP118969_1_2260

50. ITP:D-mannose 6-phosphotransferase, EC 2.7.1.1, 2.7.1.2
   ITP + beta-D-Mannose => H+ + IDP + D-mannose-6-phosphate  (cytosol)
   Genes: CP118969_1_2260

51. dATP:D-mannose 6-phosphotransferase, EC 2.7.1.1, 2.7.1.2
   dATP + ALPHA-D-MANNOSE => H+ + D-mannose-6-phosphate + dADP  (cytosol)
   Genes: CP118969_1_2260

52. dATP:D-mannose 6-phosphotransferase, EC 2.7.1.1, 2.7.1.2
   dATP + beta-D-Mannose => H+ + D-mannose-6-phosphate + dADP  (cytosol)
   Genes: CP118969_1_2260

53. ATP:D-glucosamine 6-phosphotransferase, EC 2.7.1.1, 2.7.1.2
   ATP + beta-D-Glucosamine => H+ + ADP + D-Glucosamine phosphate  (cytosol)
   Genes: CP118969_1_2260

54. ITP:D-glucosamine 6-phosphotransferase, EC 2.7.1.1, 2.7.1.2
   ITP + beta-D-Glucosamine => H+ + IDP + D-Glucosamine phosphate  (cytosol)
   Genes: CP118969_1_2260

55. dATP:D-glucosamine 6-phosphotransferase, EC 2.7.1.1, 2.7.1.2
   dATP + beta-D-Glucosamine => H+ + D-Glucosamine phosphate + dADP  (cytosol)
   Genes: CP118969_1_2260

56. ATP:D-fructose 6-phosphotransferase, EC 2.7.1.1, 2.7.1.2
   ATP + FRUCTOSE => H+ + ADP + 6-O-phosphonato-beta-D-fructofuranose  (cytosol)
   Genes: CP118969_1_2260

57. R06185, EC 2.4.1.1
   Phosphate + Dextrin => Glucose-1-phosphate + Amylose  (cytosol)
   Genes: CP118969_1_1827

58. maltodextrin glucosidase, EC 3.2.1.20
   3 H2O + Maltodextrin => 4 D-Glucose  (cytosol)
   Genes: CP118969_1_740 or CP118969_1_743 or CP118969_1_942

Genes: CP118969_1_740, CP118969_1_743, CP118969_1_942, CP118969_1_2260, CP118969_1_1592, CP118969_1_1827, CP118969_1_1831